One subsystem of AGORA2 Enterococcus faecalis UAA1180, a genome-scale metabolic model of Enterococcus faecalis UAA1180, version 2.01: 165 reactions and 181 genes (part 1 of 2).

1. 1,5-Diaminopentane (cadaverine) export
   1,5-Diaminopentane [cytosol] => 1,5-Diaminopentane [extracellular space]

2. 2-Oxobutanoate transport via proton symport, reversible
   2-Oxobutanoate [extracellular space] + H+ [extracellular space] <=> 2-Oxobutanoate [cytosol] + H+ [cytosol]

3. 4-aminobenzoic acid transport via proton symport
   4-Aminobenzoate [extracellular space] + H+ [extracellular space] => 4-Aminobenzoate [cytosol] + H+ [cytosol]

4. 5-Fluorouracil transport via Faciliated Diffusion
   5-Fluorouracil [extracellular space] <=> 5-Fluorouracil [cytosol]

5. Acetaldehyde Reversible Transport
   Acetaldehyde [extracellular space] <=> Acetaldehyde [cytosol]

6. N-acetylglucosamine transport via proton symport irreversible
   N-acetyl-D-glucosamine [extracellular space] + H+ [extracellular space] => N-acetyl-D-glucosamine [cytosol] + H+ [cytosol]

7. N-Acetyl-D-glucosamine transport via PEP:Pyr PTS, EC 2.7.1.69
   N-acetyl-D-glucosamine [extracellular space] + Phosphoenolpyruvate [cytosol] => N-acetyl-D-glucosamine 6-phosphate(2-) [cytosol] + Pyruvate [cytosol]
   Genes: unknown gene and UA1_RS09215 and UA1_RS09215 and UA1_RS05360

8. Transport of Pyruvate Reversible via Proton Symport
   H+ [extracellular space] + Pyruvate [extracellular space] <=> H+ [cytosol] + Pyruvate [cytosol]

9. R acetoin diffusion
   (R)-Acetoin [extracellular space] <=> (R)-Acetoin [cytosol]

10. acetate transporter
   Acetate [extracellular space] <=> Acetate [cytosol]

11. adenine transport in via proton symport
   Adenine [extracellular space] + H+ [extracellular space] => Adenine [cytosol] + H+ [cytosol]

12. Adenosine Transport Cnt3
   Adenosine [extracellular space] + H+ [extracellular space] <=> Adenosine [cytosol] + H+ [cytosol]

13. Adenosylcobalamin transport via ABC system
   Adenosylcobalamin [extracellular space] + ATP [cytosol] + H2O [cytosol] => Adenosylcobalamin [cytosol] + ADP [cytosol] + H+ [cytosol] + phosphate [cytosol]
   Genes: 1158552.3.1363_54.peg or 1158552.3.1364_56.peg

14. L-alanyl-L-aspartate transport via ABC system
   L-alanyl-L-aspartate [extracellular space] + ATP [cytosol] + H2O [cytosol] => ADP [cytosol] + L-alanyl-L-aspartate [cytosol] + H+ [cytosol] + phosphate [cytosol]
   Genes: (UA1_RS06245 or UA1_RS15490) or (UA1_RS06235 or UA1_RS15480) or (UA1_RS15495 or UA1_RS06240) or (UA1_RS04950 or UA1_RS09205 or UA1_RS16850 or UA1_RS15120 or UA1_RS13665 or UA1_RS06220 or UA1_RS05815 or UA1_RS04945 or UA1_RS15475 or UA1_RS15315 or UA1_RS10580 or UA1_RS17715 or UA1_RS07075)

15. L-alanyl-L-glutamine transport via ABC system
   L-alanyl-L-glutamine [extracellular space] + ATP [cytosol] + H2O [cytosol] => ADP [cytosol] + L-alanyl-L-glutamine [cytosol] + H+ [cytosol] + phosphate [cytosol]
   Genes: (UA1_RS06245 or UA1_RS15490) or (UA1_RS06235 or UA1_RS15480) or (UA1_RS15495 or UA1_RS06240) or (UA1_RS05815 or UA1_RS06220 or UA1_RS13665 or UA1_RS15475 or UA1_RS04945 or UA1_RS17715 or UA1_RS07075 or UA1_RS10580 or UA1_RS15315 or UA1_RS09205 or UA1_RS04950 or UA1_RS16850 or UA1_RS15120)

16. L-alanyl-L-glutamate transport via ABC system
   L-alanyl-L-glutamate [extracellular space] + ATP [cytosol] + H2O [cytosol] => ADP [cytosol] + L-alanyl-L-glutamate [cytosol] + H+ [cytosol] + phosphate [cytosol]
   Genes: (UA1_RS06245 or UA1_RS15490) or (UA1_RS06235 or UA1_RS15480) or (UA1_RS06240 or UA1_RS15495) or (UA1_RS09205 or UA1_RS04950 or UA1_RS16850 or UA1_RS15120 or UA1_RS06220 or UA1_RS05815 or UA1_RS13665 or UA1_RS15475 or UA1_RS04945 or UA1_RS17715 or UA1_RS07075 or UA1_RS10580 or UA1_RS15315)

17. L-alanylglycine transport via ABC system
   L-alanylglycine [extracellular space] + ATP [cytosol] + H2O [cytosol] => ADP [cytosol] + L-alanylglycine [cytosol] + H+ [cytosol] + phosphate [cytosol]
   Genes: (UA1_RS15490 or UA1_RS06245) or (UA1_RS15480 or UA1_RS06235) or (UA1_RS06240 or UA1_RS15495) or (UA1_RS16850 or UA1_RS09205 or UA1_RS04950 or UA1_RS15120 or UA1_RS06220 or UA1_RS05815 or UA1_RS13665 or UA1_RS07075 or UA1_RS17715 or UA1_RS10580 or UA1_RS15315 or UA1_RS15475 or UA1_RS04945)

18. L-alanyl-L-histidine transport via ABC system
   L-alanyl-L-histidine [extracellular space] + ATP [cytosol] + H2O [cytosol] => ADP [cytosol] + L-alanyl-L-histidine [cytosol] + H+ [cytosol] + phosphate [cytosol]
   Genes: (UA1_RS15490 or UA1_RS06245) or (UA1_RS06235 or UA1_RS15480) or (UA1_RS06240 or UA1_RS15495) or (UA1_RS15120 or UA1_RS09205 or UA1_RS04950 or UA1_RS16850 or UA1_RS15475 or UA1_RS04945 or UA1_RS07075 or UA1_RS17715 or UA1_RS10580 or UA1_RS15315 or UA1_RS05815 or UA1_RS06220 or UA1_RS13665)

19. L-alanyl-L-leucine transport via ABC system
   L-alanyl-L-leucine [extracellular space] + ATP [cytosol] + H2O [cytosol] => ADP [cytosol] + L-alanyl-L-leucine [cytosol] + H+ [cytosol] + phosphate [cytosol]
   Genes: (UA1_RS15490 or UA1_RS06245) or (UA1_RS15480 or UA1_RS06235) or (UA1_RS15495 or UA1_RS06240) or (UA1_RS15475 or UA1_RS04945 or UA1_RS17715 or UA1_RS07075 or UA1_RS10580 or UA1_RS15315 or UA1_RS06220 or UA1_RS05815 or UA1_RS13665 or UA1_RS15120 or UA1_RS09205 or UA1_RS04950 or UA1_RS16850)

20. Transport of Alanine via Pat4
   L-alanine [extracellular space] <=> L-alanine [cytosol]
   Genes: 1158552.3.895.peg

21. L-alanyl-L-threonine transport via ABC system
   L-alanyl-L-threonine [extracellular space] + ATP [cytosol] + H2O [cytosol] => ADP [cytosol] + L-alanyl-L-threonine [cytosol] + H+ [cytosol] + phosphate [cytosol]
   Genes: (UA1_RS06245 or UA1_RS15490) or (UA1_RS06235 or UA1_RS15480) or (UA1_RS15495 or UA1_RS06240) or (UA1_RS15475 or UA1_RS04945 or UA1_RS17715 or UA1_RS07075 or UA1_RS15315 or UA1_RS10580 or UA1_RS05815 or UA1_RS06220 or UA1_RS13665 or UA1_RS15120 or UA1_RS09205 or UA1_RS04950 or UA1_RS16850)

22. Allatoin transport in via proton symport
   Allantoin [extracellular space] + H+ [extracellular space] <=> Allantoin [cytosol] + H+ [cytosol]
   Genes: UA1_RS16265 or UA1_RS14910

23. arbutin transport via PEP:Pyr PTS
   Arbutin [extracellular space] + Phosphoenolpyruvate [cytosol] => Arbutin 6-phosphate [cytosol] + Pyruvate [cytosol]
   Genes: (UA1_RS09685 or UA1_RS13060 or UA1_RS03700) and unknown gene and UA1_RS05360 and (UA1_RS09685 or UA1_RS13060 or UA1_RS03700) and (UA1_RS03700 or UA1_RS13060 or UA1_RS09685)

24. L-arabinose transport via ABC system, EC 3.6.3.17
   L-arabinose [extracellular space] + ATP [cytosol] + H2O [cytosol] => ADP [cytosol] + L-arabinose [cytosol] + H+ [cytosol] + phosphate [cytosol]
   Genes: (UA1_RS11980 and UA1_RS11975 and UA1_RS11970) or UA1_RS06375

25. L-arginine transport via ABC system, EC 3.6.3.21
   L-arginine [extracellular space] + ATP [cytosol] + H2O [cytosol] => ADP [cytosol] + L-arginine [cytosol] + H+ [cytosol] + phosphate [cytosol]
   Genes: 1158552.3.633_30.peg

26. Y+Lat2 Utilized Transport
   L-arginine [extracellular space] + Ornithine [cytosol] <=> L-arginine [cytosol] + Ornithine [extracellular space]
   Genes: 1158552.3.2791.peg

27. L arginine transport in via proton symport
   L-arginine [extracellular space] + H+ [extracellular space] => L-arginine [cytosol] + H+ [cytosol]

28. arsenobetaine transport in via ABC system
   Arsenobetaine [extracellular space] + ATP [cytosol] + H2O [cytosol] => ADP [cytosol] + Arsenobetaine [cytosol] + H+ [cytosol] + phosphate [cytosol]
   Genes: UA1_RS13265 and UA1_RS13260 and UA1_RS13265

29. L-asparagine reversible transport via proton symport
   L-asparagine [extracellular space] + H+ [extracellular space] <=> L-asparagine [cytosol] + H+ [cytosol]

30. L-aspartate reversible transport via proton symport
   L-aspartate [extracellular space] + H+ [extracellular space] <=> L-aspartate [cytosol] + H+ [cytosol]

31. Calcium transport via proton antiport, irreversible
   calcium(2+) [extracellular space] + H+ [cytosol] => calcium(2+) [cytosol] + H+ [extracellular space]

32. Cob(1)alamin transport via ABC system, EC 3.6.3.33
   ATP [cytosol] + Cob(I)alamin [extracellular space] + H2O [cytosol] => ADP [cytosol] + Cob(I)alamin [cytosol] + H+ [cytosol] + phosphate [cytosol]
   Genes: UA1_RS09870 and UA1_RS09865 and UA1_RS09860 and unknown gene

33. Cob(II)alamin transport via ABC system
   ATP [cytosol] + Cob(II)alamin [extracellular space] + H2O [cytosol] => ADP [cytosol] + Cob(II)alamin [cytosol] + H+ [cytosol] + phosphate [cytosol]
   Genes: UA1_RS09870 and UA1_RS09865 and UA1_RS09860

34. cadmium transport out via ABC system, EC 3.6.3.3, 3.6.3.46
   ATP [cytosol] + Cadmium [cytosol] + H2O [cytosol] => ADP [cytosol] + Cadmium [extracellular space] + H+ [cytosol] + phosphate [cytosol]
   Genes: UA1_RS09000 or UA1_RS05585 or UA1_RS13180 or UA1_RS06065

35. cellobiose transport via PEPPyr PTS
   cellobiose [extracellular space] + Phosphoenolpyruvate [cytosol] => 6-Phospho-beta-D-glucosyl-(1,4)-D-glucose [cytosol] + Pyruvate [cytosol]
   Genes: (UA1_RS06795 and (UA1_RS05895 or UA1_RS06800 or UA1_RS09305 or UA1_RS06770 or UA1_RS16695 or UA1_RS03810 or UA1_RS18910 or UA1_RS07805 or UA1_RS04600 or UA1_RS14945)) or (UA1_RS06790 or UA1_RS07800 or UA1_RS10475 or UA1_RS06765)

36. L-cysteinylglycine transport via ABC system
   ATP [cytosol] + L-cysteinylglycine [extracellular space] + H2O [cytosol] => ADP [cytosol] + L-cysteinylglycine [cytosol] + H+ [cytosol] + phosphate [cytosol]
   Genes: (UA1_RS06245 or UA1_RS15490) or (UA1_RS06235 or UA1_RS15480) or (UA1_RS15495 or UA1_RS06240) or (UA1_RS13665 or UA1_RS06220 or UA1_RS05815 or UA1_RS15315 or UA1_RS10580 or UA1_RS07075 or UA1_RS17715 or UA1_RS04945 or UA1_RS15475 or UA1_RS16850 or UA1_RS04950 or UA1_RS09205 or UA1_RS15120)

37. choline transport via ABC system
   ATP [cytosol] + Choline [extracellular space] + H2O [cytosol] => ADP [cytosol] + Choline [cytosol] + H+ [cytosol] + phosphate [cytosol]
   Genes: UA1_RS06020 and UA1_RS06025 and UA1_RS06015 and UA1_RS06030

38. Choline ABC transport
   ATP [cytosol] + Choline sulfate [extracellular space] + H2O [cytosol] => ADP [cytosol] + Choline sulfate [cytosol] + H+ [cytosol] + phosphate [cytosol]
   Genes: UA1_RS06025 and UA1_RS06015 and UA1_RS06020 and UA1_RS06030

39. citrate transport in via proton symport
   Citrate [extracellular space] + H+ [extracellular space] => Citrate [cytosol] + H+ [cytosol]

40. CO2 Transporter via Diffusion
   CO2 [extracellular space] <=> CO2 [cytosol]

41. cobalt transport in/out via permease (no H+)
   Co2+ [cytosol] <=> Co2+ [extracellular space]
   Genes: UA1_RS06640

42. L-carnitine transport via ABC system
   ATP [cytosol] + L-Carnitine [extracellular space] + H2O [cytosol] => ADP [cytosol] + L-Carnitine [cytosol] + H+ [cytosol] + phosphate [cytosol]
   Genes: UA1_RS06030 and UA1_RS06020 and UA1_RS06025 and UA1_RS06015

43. cytosine transport in via proton symport
   cytosine [extracellular space] + H+ [extracellular space] => cytosine [cytosol] + H+ [cytosol]
   Genes: UA1_RS16265

44. Crotono-betaine ABC transport
   ATP [cytosol] + crotonobetaine [extracellular space] + H2O [cytosol] => ADP [cytosol] + crotonobetaine [cytosol] + H+ [cytosol] + phosphate [cytosol]
   Genes: UA1_RS13265 and UA1_RS13260 and UA1_RS13265

45. L-cysteine reversible transport via proton symport
   L-cysteine [extracellular space] + H+ [extracellular space] <=> L-cysteine [cytosol] + H+ [cytosol]

46. Gemcitabine (2,2-difluorodeoxycytidine) Purine nucleoside ABC transporter
   ATP [cytosol] + Gemcitabine [extracellular space] + H2O [cytosol] => ADP [cytosol] + Gemcitabine [cytosol] + H+ [cytosol] + phosphate [cytosol]
   Genes: 1158552.3.2812_22.peg or 1158552.3.2813_22.peg or 1158552.3.2814_23.peg or 1158552.3.2815_24.peg or 1158552.3.2816_25.peg

47. 2,2-Difluorodeoxyuridine export
   2,2-Difluorodeoxyuridine [cytosol] => 2,2-Difluorodeoxyuridine [extracellular space]
   Genes: 1158552.3.2812_22.peg or 1158552.3.2813_22.peg or 1158552.3.2814_23.peg or 1158552.3.2815_24.peg or 1158552.3.2816_25.peg

48. L-Dopa/Dopamine antiport
   L-dopa [extracellular space] + Dopamine [cytosol] <=> L-dopa [cytosol] + Dopamine [extracellular space]
   Genes: 1158552.3.396.peg

49. L-Dopa/Dopamine antiport via Na+ and proton
   L-dopa [extracellular space] + Dopamine [cytosol] + H+ [cytosol] + Sodium [extracellular space] <=> L-dopa [cytosol] + Dopamine [extracellular space] + H+ [extracellular space] + Sodium [cytosol]
   Genes: 1158552.3.397.peg

50. Deoxyribose transport via ABC system
   ATP [cytosol] + 2-deoxy-D-ribose [extracellular space] + H2O [cytosol] => ADP [cytosol] + 2-deoxy-D-ribose [cytosol] + H+ [cytosol] + phosphate [cytosol]
   Genes: unknown gene and UA1_RS14725 and unknown genes

51. D-Lactate Transport via Proton Symport
   H+ [extracellular space] + D-lactate [extracellular space] <=> H+ [cytosol] + D-lactate [cytosol]

52. Ethanolamine transport in via proton symport
   Ethanolamine [extracellular space] + H+ [extracellular space] => Ethanolamine [cytosol] + H+ [cytosol]
   Genes: UA1_RS09770

53. ethanol reversible transport via proton symport
   Ethanol [extracellular space] + H+ [extracellular space] <=> Ethanol [cytosol] + H+ [cytosol]

54. 5-fluorocytosine transport via Faciliated Diffusion
   5-Fluorocytosine [extracellular space] <=> 5-Fluorocytosine [cytosol]

55. iron (II) transport via ABC system
   ATP [cytosol] + Fe2+ [extracellular space] + H2O [cytosol] => ADP [cytosol] + Fe2+ [cytosol] + H+ [cytosol] + phosphate [cytosol]
   Genes: UA1_RS04410

56. iron (III) transport via ABC system, EC 3.6.3.30
   ATP [cytosol] + Fe3+ [extracellular space] + H2O [cytosol] => ADP [cytosol] + Fe3+ [cytosol] + H+ [cytosol] + phosphate [cytosol]

57. Ferrichrome transport via ABC module
   ATP [cytosol] + Ferrichrome [extracellular space] + H2O [cytosol] => ADP [cytosol] + Ferrichrome [cytosol] + H+ [cytosol] + phosphate [cytosol]
   Genes: (UA1_RS15320 and (UA1_RS15335 or UA1_RS15330) and UA1_RS15325) or unknown genes and UA1_RS17225 and unknown gene)

58. Folate Transport by ABCa11
   ATP [cytosol] + Folate [cytosol] + H2O [cytosol] => ADP [cytosol] + Folate [extracellular space] + H+ [cytosol] + phosphate [cytosol]
   Genes: 1158552.3.679_25.peg

59. Folate secretion
   Folate [cytosol] => Folate [extracellular space]

60. formate transport in via proton symport
   Formate [extracellular space] + H+ [extracellular space] <=> Formate [cytosol] + H+ [cytosol]
   Genes: UA1_RS15260 or UA1_RS08930

61. D-fructose transport via PEP:Pyr PTS
   D-Fructose [extracellular space] + Phosphoenolpyruvate [cytosol] => D-Fructose 1-phosphate [cytosol] + Pyruvate [cytosol]
   Genes: (UA1_RS09240 or UA1_RS09230 or UA1_RS05390) and unknown gene and UA1_RS05360 and (UA1_RS09240 or UA1_RS09230 or UA1_RS05390) and (UA1_RS09240 or UA1_RS09230 or UA1_RS05390 or UA1_RS09235)

62. Transport of D-Fructose via Uniport
   D-Fructose [extracellular space] <=> D-Fructose [cytosol]

63. Galactitol transport via PEP:Pyr PTS
   galactitol [extracellular space] + Phosphoenolpyruvate [cytosol] => Galactitol 1-phosphate [cytosol] + Pyruvate [cytosol]
   Genes: UA1_RS05360 and unknown genes

64. D-galactose transport via ABC system, EC 3.6.3.17
   ATP [cytosol] + D-Galactose [extracellular space] + H2O [cytosol] => ADP [cytosol] + D-Galactose [cytosol] + H+ [cytosol] + phosphate [cytosol]

65. D-glucosamine transport via PEP:Pyr PTS
   D-Glucosamine [extracellular space] + Phosphoenolpyruvate [cytosol] => D-Glucosamine 6-phosphate [cytosol] + Pyruvate [cytosol]
   Genes: unknown gene and UA1_RS05360

66. gbbtn[c] ABC transport
   ATP [cytosol] + gamma-butyrobetaine [extracellular space] + H2O [cytosol] => ADP [cytosol] + gamma-butyrobetaine [cytosol] + H+ [cytosol] + phosphate [cytosol]
   Genes: UA1_RS13265 and UA1_RS13265 and UA1_RS13260

67. D-gluconate transport via proton symport, reversible
   D-gluconate [extracellular space] + H+ [extracellular space] <=> D-gluconate [cytosol] + H+ [cytosol]

68. D-glucose transport via ABC system, EC 3.6.3.17
   ATP [cytosol] + D-glucose [extracellular space] + H2O [cytosol] => ADP [cytosol] + D-glucose [cytosol] + H+ [cytosol] + phosphate [cytosol]
   Genes: (UA1_RS11980 and UA1_RS11970 and UA1_RS11975) or UA1_RS06375

69. D-glucose transport via PEP:Pyr PTS
   D-glucose [extracellular space] + Phosphoenolpyruvate [cytosol] => D-Glucose 6-phosphate [cytosol] + Pyruvate [cytosol]
   Genes: unknown genes and UA1_RS12480) or (unknown gene and UA1_RS12480 and unknown genes and UA1_RS05360) or ((UA1_RS16675 or UA1_RS06470) and (UA1_RS06470 or UA1_RS16675))

70. L-glutamine transport via ABC system, EC 3.6.3.21
   ATP [cytosol] + L-glutamine [extracellular space] + H2O [cytosol] => ADP [cytosol] + L-glutamine [cytosol] + H+ [cytosol] + phosphate [cytosol]
   Genes: 1158552.3.1397_24.peg

71. L-glutamate transport via proton symport, reversible
   L-glutamate [extracellular space] + H+ [extracellular space] <=> L-glutamate [cytosol] + H+ [cytosol]
   Genes: UA1_RS03985

72. Glycyl-L-asparagine transport via ABC system
   ATP [cytosol] + Glycyl-L-asparagine [extracellular space] + H2O [cytosol] => ADP [cytosol] + Glycyl-L-asparagine [cytosol] + H+ [cytosol] + phosphate [cytosol]
   Genes: (UA1_RS15490 or UA1_RS06245) or (UA1_RS15480 or UA1_RS06235) or (UA1_RS06240 or UA1_RS15495) or (UA1_RS15120 or UA1_RS16850 or UA1_RS04950 or UA1_RS09205 or UA1_RS15315 or UA1_RS10580 or UA1_RS17715 or UA1_RS07075 or UA1_RS04945 or UA1_RS15475 or UA1_RS13665 or UA1_RS05815 or UA1_RS06220)

73. Glycyl-L-aspartate transport via ABC system
   ATP [cytosol] + Glycyl-L-aspartate [extracellular space] + H2O [cytosol] => ADP [cytosol] + Glycyl-L-aspartate [cytosol] + H+ [cytosol] + phosphate [cytosol]
   Genes: (UA1_RS15490 or UA1_RS06245) or (UA1_RS06235 or UA1_RS15480) or (UA1_RS15495 or UA1_RS06240) or (UA1_RS15475 or UA1_RS04945 or UA1_RS17715 or UA1_RS07075 or UA1_RS15315 or UA1_RS10580 or UA1_RS06220 or UA1_RS05815 or UA1_RS13665 or UA1_RS15120 or UA1_RS04950 or UA1_RS09205 or UA1_RS16850)

74. Glycine betaine transport via ABC system
   ATP [cytosol] + glycine betaine [extracellular space] + H2O [cytosol] => ADP [cytosol] + glycine betaine [cytosol] + H+ [cytosol] + phosphate [cytosol]
   Genes: (UA1_RS13265 and UA1_RS13260 and UA1_RS13265) or UA1_RS05180 or UA1_RS05185 or UA1_RS13260

75. Gly-Cys ABC transporter
   ATP [cytosol] + Gly-Cys [extracellular space] + H2O [cytosol] => ADP [cytosol] + Gly-Cys [cytosol] + H+ [cytosol] + phosphate [cytosol]
   Genes: (UA1_RS06245 or UA1_RS15490) or (UA1_RS15480 or UA1_RS06235) or (UA1_RS06240 or UA1_RS15495) or (UA1_RS15475 or UA1_RS04945 or UA1_RS07075 or UA1_RS17715 or UA1_RS15315 or UA1_RS10580 or UA1_RS06220 or UA1_RS05815 or UA1_RS13665 or UA1_RS15120 or UA1_RS09205 or UA1_RS04950 or UA1_RS16850)

76. Glycerol Transport via Channel
   Glycerol [cytosol] <=> Glycerol [extracellular space]
   Genes: UA1_RS10875

77. Glycyl-L-glutamine transport via ABC system
   ATP [cytosol] + Glycyl-L-glutamine [extracellular space] + H2O [cytosol] => ADP [cytosol] + Glycyl-L-glutamine [cytosol] + H+ [cytosol] + phosphate [cytosol]
   Genes: (UA1_RS06245 or UA1_RS15490) or (UA1_RS06235 or UA1_RS15480) or (UA1_RS06240 or UA1_RS15495) or (UA1_RS07075 or UA1_RS17715 or UA1_RS10580 or UA1_RS15315 or UA1_RS15475 or UA1_RS04945 or UA1_RS06220 or UA1_RS05815 or UA1_RS13665 or UA1_RS15120 or UA1_RS16850 or UA1_RS04950 or UA1_RS09205)

78. Glycyl-L-glutamate transport via ABC system
   ATP [cytosol] + Glycyl-L-glutamate [extracellular space] + H2O [cytosol] => ADP [cytosol] + Glycyl-L-glutamate [cytosol] + H+ [cytosol] + phosphate [cytosol]
   Genes: (UA1_RS15490 or UA1_RS06245) or (UA1_RS15480 or UA1_RS06235) or (UA1_RS15495 or UA1_RS06240) or (UA1_RS06220 or UA1_RS05815 or UA1_RS13665 or UA1_RS07075 or UA1_RS17715 or UA1_RS15315 or UA1_RS10580 or UA1_RS15475 or UA1_RS04945 or UA1_RS16850 or UA1_RS09205 or UA1_RS04950 or UA1_RS15120)

79. Transport of Glycylleucine by the Apical Pept1 Amino Acid Transporters
   Glycylleucine [extracellular space] + H+ [extracellular space] => Glycylleucine [cytosol] + H+ [cytosol]
   Genes: (UA1_RS06245 or UA1_RS15490) or (UA1_RS15480 or UA1_RS06235) or (UA1_RS06240 or UA1_RS15495) or (UA1_RS16850 or UA1_RS09205 or UA1_RS04950 or UA1_RS15120 or UA1_RS05815 or UA1_RS06220 or UA1_RS13665 or UA1_RS17715 or UA1_RS07075 or UA1_RS15315 or UA1_RS10580 or UA1_RS15475 or UA1_RS04945)

Subsystem: Transport, extracellular